A KEGG organism pathway
Organism: Amycolatopsis sp. FBCC-B4732 (Prokaryotes > Bacteria > Actinomycetota > Amycolatopsis)
Projected from a reference pathway through KEGG orthologs, so not all of it need apply to this organism.
Only part of this genome's gene assignments is listed here.

Reactions:
* 4-Fumarylacetoacetate => Fumarate + Acetoacetate. Acetoacetate + Fumarate <=> 4-Fumarylacetoacetate + H2O (R01364, EC 3.7.1.2). Catalysed by fumarylacetoacetase: fahA (MUY14_00920), fahA (MUY14_20500).
* Acrylic acid => Propenoyl-CoA. Acetyl-CoA + Acrylic acid <=> Acetate + Propenoyl-CoA (R05509, EC 2.8.3.12). Catalysed by glutaconate CoA-transferase, subunit B: MUY14_27210.
* Acrylamide => Acrylic acid. Acrylic acid + Ammonia <=> Acrylamide + H2O (R05551, EC 3.5.1.4). Catalysed by amidase: MUY14_06815, MUY14_30650, MUY14_34540, MUY14_43605, MUY14_46085.
* 2-Phenylacetamide => Phenylacetic acid. 2-Phenylacetamide + H2O <=> Phenylacetic acid + Ammonia (R02540, EC 3.5.1.4). Catalysed by amidase: MUY14_06815, MUY14_30650, MUY14_34540, MUY14_43605, MUY14_46085.
* Phenylacetonitrile => Phenylacetic acid. Phenylacetonitrile + 2 H2O <=> Phenylacetic acid + Ammonia (R07855, EC 3.5.5.1). Catalysed by nitrilase: MUY14_26275.

The pathway described above: Styrene degradation - Amycolatopsis sp. FBCC-B4732
KEGG pathway aprt00643
Class: Metabolism > Xenobiotics biodegradation and metabolism
